iFF708 (Sophlechim/Modelagem-in-silico-de-plataformas-microbianas-em-escala-gen-mica): Folate metabolism
Organism: Saccharomyces cerevisiae S288C
18 reactions and 9 genes.

reaction | equation | compartment | EC | gene rule | PMID
DFR1_1: Dihydrofolate reductase | NADPH_C21H30N7O17P3 + dihydrofolate_C19H21N7O6 → NADP(+)_C21H28N7O17P3 + tetrahydrofolate_C19H23N7O6 | mitochondrion | 1.5.1.3 | DFR1 [YOR236W] | -
U90_: 5-formyltetrahydrofolate cyclo-ligase | ATP_C10H16N5O13P3 + 10-formyltetrahydrofolate_C20H23N7O7 → phosphate_H3O4P + 5-methyltetrahydrofolate_C20H25N7O6 + ADP_C10H15N5O10P2 | mitochondrion | 6.3.3.2 | - | -
U91_: 5-formyltetrahydrofolate cyclo-ligase | 10-formyltetrahydrofolate_C20H23N7O7 + ATP_C10H16N5O13P3 → phosphate_H3O4P + 5-methyltetrahydrofolate_C20H25N7O6 + ADP_C10H15N5O10P2 | cytosol | 6.3.3.2 | - | -
MET7: Folylpolyglutamate synthase | L-glutamate_C5H9NO4 + ATP_C10H16N5O13P3 + tetrahydrofolate_C19H23N7O6 ⇌ phosphate_H3O4P + tetrahydrofolyl-(Glu)n_C24H30N8O9 + ADP_C10H15N5O10P2 | cytosol | 6.3.2.17 | MET7 [YOR241W] | -
RMA1: Probable folylpolyglutamate synthase | L-glutamate_C5H9NO4 + ATP_C10H16N5O13P3 + tetrahydrofolate_C19H23N7O6 ⇌ phosphate_H3O4P + tetrahydrofolyl-(Glu)n_C24H30N8O9 + ADP_C10H15N5O10P2 | cytosol | 6.3.2.17 | RMA1 [YKL132C] | -
FOL3: Folylpolyglutamate synthase | L-glutamate_C5H9NO4 + ATP_C10H16N5O13P3 + tetrahydrofolate_C19H23N7O6 ⇌ phosphate_H3O4P + tetrahydrofolyl-(Glu)n_C24H30N8O9 + ADP_C10H15N5O10P2 | cytosol | 6.3.2.17 | FOL3 [YMR113W] | -
ABZ1: Aminodeoxychorismate synthase | chorismate_C10H10O6 + L-glutamine_C5H10N2O3 → L-glutamate_C5H9NO4 + 4-amino-4-deoxychorismate_C10H11NO5 | cytosol | 2.6.1.85 | ABZ1 [YNR033W] | -
U88_: Aminodeoxychorismate lyase | 4-amino-4-deoxychorismate_C10H11NO5 → pyruvate_C3H4O3 + 4-aminobenzoate_C7H7NO2 | cytosol | 4.-.-.- | - | -
FOL1_3: Dihydropteroate synthase | (2-amino-4-hydroxy-7,8-dihydropteridin-6-yl)methyl trihydrogen diphosphate_C7H11N5O8P2 + 4-aminobenzoate_C7H7NO2 → dihydropteroate_C14H14N6O3 + diphosphate_H4O7P2 | cytosol | 2.5.1.15 | FOL1 [YNL256W] | -
U89_: Dihydrofolate synthase | dihydropteroate_C14H14N6O3 + L-glutamate_C5H9NO4 + ATP_C10H16N5O13P3 → phosphate_H3O4P + ADP_C10H15N5O10P2 + dihydrofolate_C19H21N7O6 | cytosol | 6.3.2.12 | - | -
DFR1_2: Dihydrofolate reductase | NADPH_C21H30N7O17P3 + dihydrofolate_C19H21N7O6 → NADP(+)_C21H28N7O17P3 + tetrahydrofolate_C19H23N7O6 | cytosol | 1.5.1.3 | DFR1 [YOR236W] | -
FOL1_4: Dihydropteroate synthase | 2-amino-6-(hydroxymethyl)-7,8-dihydropteridin-4-ol_C7H9N5O2 + 4-aminobenzoate_C7H7NO2 → dihydropteroate_C14H14N6O3 | cytosol | 2.5.1.15 | FOL1 [YNL256W] | -
FOL2: GTP cyclohydrolase 1 | GTP_C10H16N5O14P3 → 7,8-dihydroneopterin 3'-triphosphate_C9H16N5O13P3 + formate_CH2O2 | cytosol | 3.5.4.16 | FOL2 [YGR267C] | -
PHO8: Alkaline phosphatase | 7,8-dihydroneopterin 3'-triphosphate_C9H16N5O13P3 → 3 phosphate_H3O4P + 7,8-dihydroneopterin_C9H13N5O4 | cytosol | 3.1.3.1 | PHO8 [YDR481C] | -
FOL1_1: Dihydroneopterin aldolase | 7,8-dihydroneopterin_C9H13N5O4 → 2-amino-6-(hydroxymethyl)-7,8-dihydropteridin-4-ol_C7H9N5O2 + glycolaldehyde_C2H4O2 | cytosol | 4.1.2.25 | FOL1 [YNL256W] | -
FOL1_2: 2-amino-4-hydroxy-6-hydroxymethyldihydropteridine pyrophosphokinase | 2-amino-6-(hydroxymethyl)-7,8-dihydropteridin-4-ol_C7H9N5O2 + ATP_C10H16N5O13P3 → (2-amino-4-hydroxy-7,8-dihydropteridin-6-yl)methyl trihydrogen diphosphate_C7H11N5O8P2 + AMP_C10H14N5O7P | cytosol | 2.7.6.3 | FOL1 [YNL256W] | -
U87_: Dihydroneopterin triphosphate pyrophosphorylase | 7,8-dihydroneopterin 3'-triphosphate_C9H16N5O13P3 → 7,8-dihydroneopterin 3'-phosphate_C9H14N5O7P + diphosphate_H4O7P2 | cytosol | 3.6.1.- | - | -
GET3: ATPase GET3 | 7,8-dihydroneopterin 3'-phosphate_C9H14N5O7P → phosphate_H3O4P + 7,8-dihydroneopterin_C9H13N5O4 | cytosol | 3.6.3.16 | GET3 [YDL100C] | -

Genes: MET7, PHO8, DFR1, RMA1, FOL1, ABZ1, GET3, FOL3, FOL2